A KEGG organism pathway
Organism: Variovorax xiamenensis (Prokaryotes > Bacteria > Betaproteobacteria > Variovorax)
Derived from the reference map by orthology, which does not show that the pathway is active here.
Only part of this genome's gene assignments is listed here.

Reaction sequence 1 (genes listed for only part of it)
Step 1: alpha-D-Glucose => alpha-D-Glucose 6-phosphate. Reaction R01786 or R02189 or R09085.
Step 2: alpha-D-Glucose 6-phosphate <=> D-Fructose 6-phosphate (R13199, EC 5.3.1.9). Catalysed by glucose-6-phosphate isomerase: pgi (SFB74_06380).
Step 3: D-Fructose 6-phosphate => D-Fructose 1,6-bisphosphate. Reaction R00756 or R05805.
Step 4: D-Fructose 1,6-bisphosphate <=> Glycerone phosphate + D-Glyceraldehyde 3-phosphate (R01068, EC 4.1.2.13). Catalysed by fructose-bisphosphate aldolase, class II: fba (SFB74_31880).
Step 5: Glycerone phosphate <=> D-Glyceraldehyde 3-phosphate. D-Glyceraldehyde 3-phosphate <=> Glycerone phosphate (R01015, EC 5.3.1.1). Catalysed by triosephosphate isomerase (TIM): tpiA (SFB74_12030).
Step 6: D-Glyceraldehyde 3-phosphate <=> 3-Phospho-D-glyceroyl phosphate. D-Glyceraldehyde 3-phosphate + Orthophosphate + NAD+ <=> 3-Phospho-D-glyceroyl phosphate + NADH + H+ (R01061, EC 1.2.1.12). Catalysed by glyceraldehyde 3-phosphate dehydrogenase (phosphorylating): gap (SFB74_32810).
Step 7: 3-Phospho-D-glyceroyl phosphate <=> 3-Phospho-D-glycerate. Reaction R01512.
Step 8: 3-Phospho-D-glycerate <=> 2-Phospho-D-glycerate. 2-Phospho-D-glycerate <=> 3-Phospho-D-glycerate (R01518, EC 5.4.2.11). Catalysed by 2,3-bisphosphoglycerate-dependent phosphoglycerate mutase: gpmA (SFB74_26075).
Step 9: 2-Phospho-D-glycerate <=> Phosphoenolpyruvate. 2-Phospho-D-glycerate <=> Phosphoenolpyruvate + H2O (R00658, EC 4.2.1.11). Catalysed by enolase 1/2/3: eno (SFB74_21075).
Step 10: Phosphoenolpyruvate => Pyruvate. ATP + Pyruvate <=> ADP + Phosphoenolpyruvate (R00200, EC 2.7.1.40). Catalysed by pyruvate kinase: pyk (SFB74_28365), pyk (SFB74_31900).

Reaction sequence 2 (genes listed for only part of it)
Step 1: D-Fructose 6-phosphate + D-Glyceraldehyde 3-phosphate <=> D-Erythrose 4-phosphate + D-Xylulose 5-phosphate (R01067, EC 2.2.1.1). Catalysed by transketolase: SFB74_32815.
Step 2: D-Erythrose 4-phosphate + D-Fructose 6-phosphate <=> Sedoheptulose 7-phosphate + D-Glyceraldehyde 3-phosphate. Reaction R08575.
Step 3: Sedoheptulose 7-phosphate + D-Glyceraldehyde 3-phosphate <=> D-Ribose 5-phosphate + D-Xylulose 5-phosphate (R01641, EC 2.2.1.1). Catalysed by transketolase: SFB74_32815.
Step 4: D-Xylulose 5-phosphate <=> D-Ribulose 5-phosphate. D-Ribulose 5-phosphate <=> D-Xylulose 5-phosphate (R01529, EC 5.1.3.1). Catalysed by ribulose-phosphate 3-epimerase: rpe (SFB74_03505).
Step 5: D-Ribulose 5-phosphate <=> D-Ribose 5-phosphate. D-Ribose 5-phosphate <=> D-Ribulose 5-phosphate (R01056, EC 5.3.1.6). Catalysed by ribose 5-phosphate isomerase A: rpiA (SFB74_13735).

Reaction sequence 3
Step 1: Glycine + Lipoylprotein <=> [Protein]-S8-aminomethyldihydrolipoyllysine + CO2 (R03425, EC 1.4.4.2). Catalysed by glycine cleavage system P protein (glycine dehydrogenase): gcvP (SFB74_20150).
Step 2: [Protein]-S8-aminomethyldihydrolipoyllysine + Tetrahydrofolate <=> Dihydrolipoylprotein + 5,10-Methylenetetrahydrofolate + Ammonia (R04125, EC 2.1.2.10). Catalysed by glycine cleavage system T protein (aminomethyltransferase): gcvT (SFB74_20140).
Step 3: Dihydrolipoylprotein => Lipoylprotein. Dihydrolipoylprotein + NAD+ <=> Lipoylprotein + NADH + H+ (R03815, EC 1.8.1.4). Catalysed by dihydrolipoyl dehydrogenase: lpdA (SFB74_13780), lpdA (SFB74_13830).
Step 4: From the substrate of step 2: Glycine + Tetrahydrofolate => Ammonia + 5,10-Methylenetetrahydrofolate. Glycine + Tetrahydrofolate + NAD+ <=> 5,10-Methylenetetrahydrofolate + Ammonia + CO2 + NADH + H+ (R01221, EC 1.4.1.27). Catalysed by glycine cleavage system P protein (glycine dehydrogenase): gcvP; dihydrolipoyl dehydrogenase: lpdA; glycine cleavage system T protein (aminomethyltransferase): gcvT; glycine cleavage system H protein: gcvH (SFB74_20145).

Reaction sequence 4
Step 1: 3-Phospho-D-glycerate => 3-Phosphonooxypyruvate. 3-Phospho-D-glycerate + NAD+ <=> 3-Phosphonooxypyruvate + NADH + H+ (R01513, EC 1.1.1.95). Catalysed by D-3-phosphoglycerate dehydrogenase / 2-oxoglutarate reductase: SFB74_16885.
Step 2: 3-Phosphonooxypyruvate => O-Phospho-L-serine. O-Phospho-L-serine + 2-Oxoglutarate <=> 3-Phosphonooxypyruvate + L-Glutamate (R04173, EC 2.6.1.52). Catalysed by phosphoserine aminotransferase: serC (SFB74_09870).
Step 3: O-Phospho-L-serine => L-Serine. O-Phospho-L-serine + H2O <=> L-Serine + Orthophosphate (R00582, EC 3.1.3.3). Catalysed by phosphoserine phosphatase: serB (SFB74_17925).

Reaction sequence 5 (genes listed for only part of it)
Step 1: beta-D-Glucose 6-phosphate => D-Glucono-1,5-lactone 6-phosphate. beta-D-Glucose 6-phosphate + NADP+ <=> D-Glucono-1,5-lactone 6-phosphate + NADPH + H+ (R02736, EC 1.1.1.363, 1.1.1.49). Catalysed by glucose-6-phosphate 1-dehydrogenase: zwf (SFB74_06345).
Step 2: D-Glucono-1,5-lactone 6-phosphate => 6-Phospho-D-gluconate. Reaction R02035.
Step 3: 6-Phospho-D-gluconate => 2-Dehydro-3-deoxy-6-phospho-D-gluconate. 6-Phospho-D-gluconate <=> 2-Dehydro-3-deoxy-6-phospho-D-gluconate + H2O (R02036, EC 4.2.1.12). Catalysed by phosphogluconate dehydratase: edd (SFB74_10630).
Step 4: 2-Dehydro-3-deoxy-6-phospho-D-gluconate <=> D-Glyceraldehyde 3-phosphate + Pyruvate (R05605, EC 4.1.2.14). Catalysed by 2-dehydro-3-deoxyphosphogluconate aldolase / (4S)-4-hydroxy-2-oxoglutarate aldolase: eda (SFB74_10635).

Reaction sequence 6
Step 1: L-Serine => O-Acetyl-L-serine. L-Serine + Acetyl-CoA <=> O-Acetyl-L-serine + CoA (R00586, EC 2.3.1.30). Catalysed by serine O-acetyltransferase: cysE (SFB74_11705), epsC (SFB74_15355).
Step 2: O-Acetyl-L-serine + Hydrogen sulfide => L-Cysteine. O-Acetyl-L-serine + Hydrogen sulfide <=> L-Cysteine + Acetate (R00897, EC 2.5.1.47). Catalysed by cysteine synthase: cysK (SFB74_04945).

Reaction sequence 7 (genes listed for only part of it)
Step 1: Oxaloacetate + Acetyl-CoA <=> Citrate. Citrate + CoA <=> Acetyl-CoA + H2O + Oxaloacetate (R00351, EC 2.3.3.5). Catalysed by 2-methylcitrate synthase: prpC (SFB74_26950).
Step 2: Citrate => Isocitrate. Reaction R01325 then R01900 or R01324.
Step 3: Isocitrate <=> 2-Oxoglutarate. Isocitrate + NAD+ <=> 2-Oxoglutarate + CO2 + NADH + H+ (R00709, EC 1.1.1.41). Catalysed by isocitrate dehydrogenase (NAD+): SFB74_25960.

Reaction sequence 8 (genes listed for only part of it)
Step 1: beta-D-Glucose 6-phosphate => D-Glucono-1,5-lactone 6-phosphate. Reaction R02736 (zwf), as in step 1 of reaction sequence 5. Alternatively: beta-D-Glucose 6-phosphate + NAD+ <=> D-Glucono-1,5-lactone 6-phosphate + NADH + H+ (R10907, EC 1.1.1.363). Catalysed by glucose-6-phosphate 1-dehydrogenase: zwf.
Step 2: D-Glucono-1,5-lactone 6-phosphate => 6-Phospho-D-gluconate. Reaction R02035.
Step 3: 6-Phospho-D-gluconate => D-Ribulose 5-phosphate. 6-Phospho-D-gluconate + NADP+ <=> D-Ribulose 5-phosphate + CO2 + NADPH + H+ (R01528, EC 1.1.1.44). Catalysed by 6-phosphogluconate dehydrogenase: gnd (SFB74_22120). Alternatively: 6-Phospho-D-gluconate + NAD+ <=> D-Ribulose 5-phosphate + CO2 + NADH + H+ (R10221, EC 1.1.1.343). Catalysed by 6-phosphogluconate dehydrogenase: gnd.
Step 4: D-Ribulose 5-phosphate <=> D-Xylulose 5-phosphate. Reaction R01529 (rpe), as in step 4 of reaction sequence 2.
Step 5: From the product of step 3: D-Ribulose 5-phosphate <=> D-Ribose 5-phosphate. Reaction R01056 (rpiA), as in step 5 of reaction sequence 2.
Step 6: D-Ribose 5-phosphate + D-Xylulose 5-phosphate <=> Sedoheptulose 7-phosphate + D-Glyceraldehyde 3-phosphate. Reaction R01641 (SFB74_32815), as in step 3 of reaction sequence 2.
Step 7: Sedoheptulose 7-phosphate + D-Glyceraldehyde 3-phosphate <=> D-Erythrose 4-phosphate + D-Fructose 6-phosphate. Reaction R08575.
Step 8: D-Erythrose 4-phosphate + D-Xylulose 5-phosphate <=> D-Fructose 6-phosphate + D-Glyceraldehyde 3-phosphate. Reaction R01067 (SFB74_32815), as in step 1 of reaction sequence 2.
Step 9: D-Fructose 6-phosphate <=> alpha-D-Glucose 6-phosphate. Reaction R13199 (pgi), as in step 2 of reaction sequence 1.
Step 10: alpha-D-Glucose 6-phosphate <=> beta-D-Glucose 6-phosphate (R02739, EC 5.3.1.9). Catalysed by glucose-6-phosphate isomerase: pgi.

Further reactions
- Acetyl-CoA => Malonyl-CoA. ATP + Acetyl-CoA + HCO3- <=> ADP + Orthophosphate + Malonyl-CoA (R00742, EC 6.4.1.2). Catalysed by acetyl-CoA carboxylase carboxyl transferase subunit beta: accD (SFB74_08770).
- Propanoyl-CoA => (S)-Methylmalonyl-CoA. ATP + Propanoyl-CoA + HCO3- <=> ADP + Orthophosphate + (S)-Methylmalonyl-CoA (R01859, EC 6.4.1.3). Catalysed by propionyl-CoA carboxylase alpha subunit: accC (SFB74_13595).
- (R)-Methylmalonyl-CoA <=> Succinyl-CoA (R00833, EC 5.4.99.2). Catalysed by methylmalonyl-CoA mutase: scpA (SFB74_13575).
- Succinate <=> Fumarate. Quinone + Succinate <=> Hydroquinone + Fumarate (R02164, EC 1.3.5.1). Catalysed by succinate dehydrogenase flavoprotein subunit: sdhA (SFB74_08855); succinate dehydrogenase membrane anchor subunit: sdhD (SFB74_08860).
- Fumarate <=> (S)-Malate. (S)-Malate <=> Fumarate + H2O (R01082, EC 4.2.1.2). Catalysed by fumarate hydratase, class II: fumC (SFB74_18250).
- Acetoacetyl-CoA <=> Acetyl-CoA. 2 Acetyl-CoA <=> CoA + Acetoacetyl-CoA (R00238, EC 2.3.1.9). Catalysed by acetyl-CoA C-acetyltransferase: SFB74_21270.
- Phosphoenolpyruvate => Oxaloacetate. Orthophosphate + Oxaloacetate <=> H2O + Phosphoenolpyruvate + CO2 (R00345, EC 4.1.1.31). Catalysed by phosphoenolpyruvate carboxylase: ppc (SFB74_08545).
- Succinate <=> Succinyl-CoA. ATP + Succinate + CoA <=> ADP + Orthophosphate + Succinyl-CoA (R00405, EC 6.2.1.5). Catalysed by succinyl-CoA synthetase alpha subunit: sucD (SFB74_28380), sucD (SFB74_32420); succinyl-CoA synthetase beta subunit: sucC (SFB74_28385), sucC (SFB74_32425).
- D-Erythrose 4-phosphate + Glycerone phosphate => Sedoheptulose 1,7-bisphosphate. Sedoheptulose 1,7-bisphosphate <=> Glycerone phosphate + D-Erythrose 4-phosphate (R01829, EC 4.1.2.13). Catalysed by fructose-bisphosphate aldolase, class II: fba.
- Hydrogen peroxide => Oxygen. 2 Hydrogen peroxide <=> Oxygen + 2 H2O (R00009, EC 1.11.1.6). Catalysed by catalase: katE (SFB74_03545).
- Acetyl phosphate <=> Acetyl-CoA. Acetyl-CoA + Orthophosphate <=> CoA + Acetyl phosphate (R00230, EC 2.3.1.8). Catalysed by phosphate acetyltransferase: SFB74_22815.
- Acetate => Acetyl-CoA. ATP + Acetate + CoA <=> AMP + Diphosphate + Acetyl-CoA (R00235, EC 6.2.1.1). Catalysed by acetyl-CoA synthetase: acs (SFB74_18230).
- 10-Formyltetrahydrofolate => 5,10-Methenyltetrahydrofolate. 5,10-Methenyltetrahydrofolate + H2O <=> 10-Formyltetrahydrofolate + H+ (R01655, EC 3.5.4.9). Catalysed by methylenetetrahydrofolate dehydrogenase (NADP+) / methenyltetrahydrofolate cyclohydrolase: folD (SFB74_13750).
- 5,10-Methenyltetrahydrofolate => 5,10-Methylenetetrahydrofolate. 5,10-Methylenetetrahydrofolate + NADP+ <=> 5,10-Methenyltetrahydrofolate + NADPH (R01220, EC 1.5.1.5). Catalysed by methylenetetrahydrofolate dehydrogenase (NADP+) / methenyltetrahydrofolate cyclohydrolase: folD.
- 5,10-Methylenetetrahydrofolate => 5-Methyltetrahydrofolate. 5-Methyltetrahydrofolate + NAD+ <=> 5,10-Methylenetetrahydrofolate + NADH + H+ (R07168, EC 1.5.1.54). Catalysed by methylenetetrahydrofolate reductase (NADH): metF (SFB74_29090).
- 2-Methylcitrate => 2-Methyl-trans-aconitate. 2-Methylcitrate <=> 2-Methyl-trans-aconitate + H2O (R11263, EC 4.2.1.117). Catalysed by 2-methylcitrate dehydratase (2-methyl-trans-aconitate forming): acnD (SFB74_26945).
- 2-Methyl-trans-aconitate <=> (Z)-But-2-ene-1,2,3-tricarboxylate (R11264, EC 5.3.3.-). Catalysed by 2-methylaconitate isomerase: prpF (SFB74_26940).
- Isocitrate => Glyoxylate. Isocitrate <=> Succinate + Glyoxylate (R00479, EC 4.1.3.1). Catalysed by isocitrate/methylisocitrate lyase: aceA (SFB74_12455).
- Pyruvate => Acetyl-CoA. Pyruvate + CoA + NAD+ <=> Acetyl-CoA + CO2 + NADH + H+ (R00209, EC 1.2.1.104). Catalysed by pyruvate dehydrogenase E1 component: aceE (SFB74_13765), mdeB (SFB74_32150); dihydrolipoyl dehydrogenase: lpdA; pyruvate dehydrogenase E2 component (dihydrolipoyllysine-residue acetyltransferase): aceF (SFB74_13770).
- Crotonoyl-CoA => Butanoyl-CoA. Butanoyl-CoA + NAD+ <=> Crotonoyl-CoA + NADH + H+ (R01171, EC 1.3.1.44). Catalysed by enoyl-[acyl-carrier protein] reductase / trans-2-enoyl-CoA reductase (NAD+): fabV (SFB74_25625).
- 2-Oxoglutarate => Succinyl-CoA. 2-Oxoglutarate + CoA + NAD+ <=> Succinyl-CoA + CO2 + NADH + H+ (R08549, EC 1.2.1.105). Catalysed by dihydrolipoyl dehydrogenase: lpdA; 2-oxoglutarate dehydrogenase E2 component (dihydrolipoamide succinyltransferase): odhB (SFB74_13825).
- alpha-D-Glucose 6-phosphate <=> beta-D-Fructose 6-phosphate (R02740, EC 5.3.1.9). Catalysed by glucose-6-phosphate isomerase: pgi.
- Formate => CO2. Formate + NAD+ <=> H+ + CO2 + NADH (R00519, EC 1.17.1.9). Catalysed by formate dehydrogenase major subunit: fdnG (SFB74_25755), fdhF (SFB74_28330); formate dehydrogenase iron-sulfur subunit: fdxH (SFB74_25760).
- D-Gluconic acid => 6-Phospho-D-gluconate. ATP + D-Gluconic acid <=> ADP + 6-Phospho-D-gluconate (R01737, EC 2.7.1.12). Catalysed by gluconokinase: SFB74_22130, SFB74_25195; gluconokinase: gntK (SFB74_02695).
- Formaldehyde => Formate. S-Formylglutathione + H2O <=> Formate + Glutathione (R00527, EC 3.1.2.12). Catalysed by S-formylglutathione hydrolase: fghA (SFB74_22080).
- Formamide => Formate + Ammonia. Formamide + H2O <=> Formate + Ammonia (R00524, EC 3.5.1.49). Catalysed by formamidase: fmdA (SFB74_19035).

The pathway described above: Carbon metabolism - Variovorax xiamenensis
KEGG pathway vaw01200
Class: Pathway map

Modules complete in this genome
- Serine biosynthesis, glycerate-3P => serine (M00020)
- Cysteine biosynthesis, serine => cysteine (M00021)
- Citrate cycle, first carbon oxidation, oxaloacetate => 2-oxoglutarate (M00010)
- Citrate cycle, second carbon oxidation, 2-oxoglutarate => oxaloacetate (M00011)
- Glyoxylate cycle (M00012)
- Glycolysis, core module involving three-carbon compounds (M00002)
- Glycolysis (Embden-Meyerhof pathway), glucose => pyruvate (M00001)
- Pentose phosphate pathway, non-oxidative phase, fructose-6P => ribose-5P (M00007)
- Entner-Doudoroff pathway, glucose-6P => glyceraldehyde-3P + pyruvate (M00008)
- Glycine cleavage system (M00621)
- Phosphate acetyltransferase-acetate kinase pathway, acetyl-CoA => acetate (M00579)
- Pyruvate oxidation, pyruvate => acetyl-CoA (M00307)
- Methylcitrate cycle (M00982)
